ST_LMG18311 (SizheQiu/DLTKcat): Sterol Biosynthesis
Organism: an organism or community that the file does not name
4 reactions and 4 genes.
The model file names no subsystems; reactions are grouped by the subsystem or pathway that their identifiers have in BiGG, VMH, KEGG or MetaCyc, so a group may be only a fragment of its pathway.

- CoA + (R)-mevalonate + 2 NADP+ ⇌ 2 H+ + Hydroxymethylglutaryl-CoA + 2 NADPH in the cytosol. Hydroxymethylglutaryl CoA reductase (EC 1.1.1.34), encoded by stu0576.
- ATP(4-) + (R)-mevalonate → (R)-5-phosphonatomevalonate(3-) + ADP + H+ in the cytosol. mevalonate kinase (atp) (EC 2.7.1.36), encoded by stu0559.
- (R)-5-phosphonatomevalonate(3-) + ATP(4-) → (R)-5-Diphosphomevalonate + ADP in the cytosol. phosphomevalonate kinase (EC 2.7.4.2), encoded by stu0561.
- (R)-5-Diphosphomevalonate + ATP(4-) → ADP + CO2 + Isopentenyl diphosphate + phosphate in the cytosol. diphosphomevalonate decarboxylase (EC 4.1.1.33), encoded by stu0560.